One subsystem of Path2Models BMID000000142122, a genome-scale metabolic model of Desulfurococcus fermentans DSM 16532: 2 reactions and 1 gene.
The model assigns no subsystems; reactions are grouped by the KEGG pathway of their KEGG reaction, so a group may be only a fragment of its pathway. Arrows are two-way because the pipeline did not curate directions.

reaction | equation | compartment | EC | gene rule | PMID
1-hydroxymethylnaphthalene:NAD+ oxidoreductase | H(+) + NADH(2-) + 1-naphthaldehyde <=> (1-naphthyl)methanol + NAD(+) | intracellular | 1.1.1.1 | DESFE_RS06220 | -
(2-naphthyl)methanol:NAD+ oxidoreductase | H(+) + NADH(2-) + 2-naphthaldehyde <=> (2-naphthyl)methanol + NAD(+) | intracellular | 1.1.1.1, 1.1.1.90 | DESFE_RS06220 | -

Subsystem: Naphthalene degradation